Valine, leucine, and isoleucine metabolism in Escherichia coli str. K-12 substr. MG1655
Subsystem of EC_iCH360 (marco-corrao/iCH360), a genome-scale metabolic model of Escherichia coli str. K-12 substr. MG1655. It holds 23 reactions and 17 genes.
The model file names no subsystems; reactions are grouped by the subsystem or pathway that their identifiers have in BiGG, VMH, KEGG or MetaCyc, so a group may be only a fragment of its pathway.

- L-Threonine [cytosol] + 0.000332376 enzyme pool pseudometabolite [extracellular space] -> 2-Oxobutanoate [cytosol] + Ammonium [cytosol]. L-threonine deaminase (EC 4.3.1.19), encoded by tdcB or ilvA or sdaA.
- 2-Oxobutanoate [cytosol] + H+ [cytosol] + Pyruvate [cytosol] + 0.00183677 enzyme pool pseudometabolite [extracellular space] -> (S)-2-Aceto-2-hydroxybutanoate [cytosol] + CO2 [cytosol]. 2-aceto-2-hydroxybutanoate synthase (EC 2.2.1.6), encoded by (ilvB and ilvN) or (ilvI and ilvH).
- (S)-2-Aceto-2-hydroxybutanoate [cytosol] + H+ [cytosol] + NADPH [cytosol] + 0.0276029 enzyme pool pseudometabolite [extracellular space] -> (R)-2,3-Dihydroxy-3-methylpentanoate [cytosol] + NADP+ [cytosol]. Ketol-acid reductoisomerase (2-Acetolactate) (EC 1.1.1.86), encoded by ilvC.
- (R)-2,3-Dihydroxy-3-methylpentanoate [cytosol] + 0.00141454 enzyme pool pseudometabolite [extracellular space] -> (S)-3-Methyl-2-oxopentanoate [cytosol] + H2O [cytosol]. Dihydroxy-acid dehydratase (2,3-dihydroxy-3-methylpentanoate) (EC 4.2.1.9), encoded by ilvD.
- (S)-3-Methyl-2-oxopentanoate [cytosol] + L-Glutamate [cytosol] + 0.00147542 enzyme pool pseudometabolite [extracellular space] -> 2-Oxoglutarate [cytosol] + L-Isoleucine [cytosol]. Isoleucine transaminase (EC 2.6.1.42), encoded by ilvE.
- 2-Oxoglutarate [cytosol] + L-Isoleucine [cytosol] + 0.00253616 enzyme pool pseudometabolite [extracellular space] -> (S)-3-Methyl-2-oxopentanoate [cytosol] + L-Glutamate [cytosol]. Isoleucine transaminase (EC 2.6.1.42), encoded by ilvE.
- 4-Methyl-2-oxopentanoate [cytosol] + L-Glutamate [cytosol] + 0.00133574 enzyme pool pseudometabolite [extracellular space] -> 2-Oxoglutarate [cytosol] + L-Leucine [cytosol]. Leucine transaminase (irreversible) (EC 2.6.1.42, 2.6.1.6, 2.6.1.67), encoded by tyrB or ilvE.
- 2-Oxoglutarate [cytosol] + L-Valine [cytosol] + 0.00516138 enzyme pool pseudometabolite [extracellular space] -> 3-Methyl-2-oxobutanoate [cytosol] + L-Glutamate [cytosol]. Valine transaminase (EC 2.6.1.42, 2.6.1.6), encoded by ilvE.
- 3-Methyl-2-oxobutanoate [cytosol] + Acetyl-CoA [cytosol] + H2O [cytosol] + 0.00527513 enzyme pool pseudometabolite [extracellular space] -> 3-Carboxy-3-hydroxy-4-methylpentanoate [cytosol] + CoA [cytosol] + H+ [cytosol]. 2-isopropylmalate synthase (EC 2.3.3.13), encoded by leuA.
- 3-Carboxy-3-hydroxy-4-methylpentanoate [cytosol] + 0.00362968 enzyme pool pseudometabolite [extracellular space] -> 2-Isopropylmaleate [cytosol] + H2O [cytosol]. 2-isopropylmalate hydratase (EC 4.2.1.33), encoded by leuC and leuD.
- 2-Isopropylmaleate [cytosol] + H2O [cytosol] + 0.00509815 enzyme pool pseudometabolite [extracellular space] -> 3-Carboxy-3-hydroxy-4-methylpentanoate [cytosol]. 2-isopropylmalate hydratase (EC 4.2.1.33), encoded by leuC and leuD.
- 2-Isopropylmaleate [cytosol] + H2O [cytosol] + 0.00390635 enzyme pool pseudometabolite [extracellular space] -> 3-Carboxy-2-hydroxy-4-methylpentanoate [cytosol]. 3-isopropylmalate dehydratase (EC 4.2.1.33), encoded by leuC and leuD.
- 3-Carboxy-2-hydroxy-4-methylpentanoate [cytosol] + NAD+ [cytosol] + 0.00511345 enzyme pool pseudometabolite [extracellular space] -> 3-Carboxy-4-methyl-2-oxopentanoate [cytosol] + H+ [cytosol] + NADH [cytosol]. 3-isopropylmalate dehydrogenase (EC 1.1.1.85), encoded by dmlA or leuB.
- 3-Carboxy-4-methyl-2-oxopentanoate + H+ -> 4-Methyl-2-oxopentanoate + CO2 in the cytosol. 2-Oxo-4-methyl-3-carboxypentanoate decarboxylation (EC 1.1.1.85), spontaneous (no gene).
- 3-Carboxy-2-hydroxy-4-methylpentanoate [cytosol] + 0.00559169 enzyme pool pseudometabolite [extracellular space] -> 2-Isopropylmaleate [cytosol] + H2O [cytosol]. 3-isopropylmalate dehydratase (EC 4.2.1.33), encoded by leuC and leuD.
- 3-Methyl-2-oxobutanoate [cytosol] + L-Alanine [cytosol] + 0.00546369 enzyme pool pseudometabolite [extracellular space] -> Pyruvate [cytosol] + L-Valine [cytosol]. Valine-pyruvate aminotransferase (EC 2.6.1.66), encoded by avtA.
- H+ [cytosol] + 2 Pyruvate [cytosol] + 0.000494531 enzyme pool pseudometabolite [extracellular space] -> (S)-2-Acetolactate [cytosol] + CO2 [cytosol]. Acetolactate synthase (EC 2.2.1.6), encoded by (ilvI and ilvH) or (ilvB and ilvN).
- (S)-2-Acetolactate [cytosol] + H+ [cytosol] + NADPH [cytosol] + 0.00912974 enzyme pool pseudometabolite [extracellular space] -> (R)-2,3-Dihydroxy-3-methylbutanoate [cytosol] + NADP+ [cytosol]. Ketol-acid reductoisomerase (2,3-dihydroxy-3-methylbutanoate) (EC 1.1.1.86, 1.1.1.383), encoded by ilvC.
- (R)-2,3-Dihydroxy-3-methylbutanoate [cytosol] + 0.00047004 enzyme pool pseudometabolite [extracellular space] -> 3-Methyl-2-oxobutanoate [cytosol] + H2O [cytosol]. Dihydroxy-acid dehydratase (2,3-dihydroxy-3-methylbutanoate) (EC 4.2.1.9), encoded by ilvD.
- 3-Methyl-2-oxobutanoate [cytosol] + L-Glutamate [cytosol] + 0.000579083 enzyme pool pseudometabolite [extracellular space] -> 2-Oxoglutarate [cytosol] + L-Valine [cytosol]. Valine transaminase (EC 2.6.1.42, 2.6.1.6), encoded by ilvE.
- Pyruvate [cytosol] + L-Valine [cytosol] + 0.000384623 enzyme pool pseudometabolite [extracellular space] -> 3-Methyl-2-oxobutanoate [cytosol] + L-Alanine [cytosol]. Valine-pyruvate aminotransferase (EC 2.6.1.66), encoded by avtA.
- (R)-2,3-Dihydroxy-3-methylbutanoate [cytosol] + NADP+ [cytosol] + 0.00434569 enzyme pool pseudometabolite [extracellular space] -> (S)-2-Acetolactate [cytosol] + H+ [cytosol] + NADPH [cytosol]. Ketol-acid reductoisomerase (2,3-dihydroxy-3-methylbutanoate) (EC 1.1.1.86, 1.1.1.383), encoded by ilvC.
- (R)-2,3-Dihydroxy-3-methylpentanoate [cytosol] + NADP+ [cytosol] + 0.0106927 enzyme pool pseudometabolite [extracellular space] -> (S)-2-Aceto-2-hydroxybutanoate [cytosol] + H+ [cytosol] + NADPH [cytosol]. Ketol-acid reductoisomerase (2-Acetolactate) (EC 1.1.1.86), encoded by ilvC.